Isoquinoline alkaloid biosynthesis in Streptococcus pneumoniae (strain Taiwan19F-14)
Subsystem of Path2Models BMID000000141024, a genome-scale metabolic model of Streptococcus pneumoniae (strain Taiwan19F-14). It holds 1 reaction.
The model assigns no subsystems; reactions are grouped by the KEGG pathway of their KEGG reaction, so a group may be only a fragment of its pathway. Arrows are two-way because the pipeline did not curate directions.

- 2-oxoglutarate + L-tyrosine zwitterion <=> 3-(4-hydroxyphenyl)pyruvate + L-glutamate in the intracellular. L-tyrosine:2-oxoglutarate aminotransferase (EC 2.6.1.1, 2.6.1.5, 2.6.1.57, 2.6.1.9), no gene assigned. KEGG R00734.